Pathway: Glyoxylate and dicarboxylate metabolism - Lysinibacillus sp. OF-1
KEGG pathway lyo00630
Organism: Lysinibacillus sp. OF-1 (Prokaryotes > Bacteria > Bacilli > Lysinibacillus)
Projected from a reference pathway through KEGG orthologs, so not all of it need apply to this organism.
Only part of this genome's gene assignments is listed here.
Class: Metabolism > Carbohydrate metabolism

Glyoxylate cycle (module M00012, complete in this genome)
Step 1: Acetyl-CoA + Oxaloacetate <=> Citrate. Citrate + CoA <=> Acetyl-CoA + H2O + Oxaloacetate (R00351, EC 2.3.3.1, 2.3.3.5). Catalysed by citrate synthase: mmgD (NV349_11110); 2-methylcitrate synthase: citZ (NV349_16930).
Step 2: Citrate <=> cis-Aconitate. Citrate <=> cis-Aconitate + H2O (R01325, EC 4.2.1.3). Catalysed by aconitate hydratase A / 2-methylisocitrate dehydratase: acnA (NV349_11755).
Step 3: cis-Aconitate <=> Isocitrate. Isocitrate <=> cis-Aconitate + H2O (R01900, EC 4.2.1.3). Catalysed by aconitate hydratase A / 2-methylisocitrate dehydratase: acnA.
Step 4: Isocitrate => Glyoxylate. Isocitrate <=> Succinate + Glyoxylate (R00479, EC 4.1.3.1). Catalysed by isocitrate/methylisocitrate lyase: aceA (NV349_00635).
Step 5: Acetyl-CoA + Glyoxylate <=> (S)-Malate. (S)-Malate + CoA <=> Acetyl-CoA + H2O + Glyoxylate (R00472, EC 2.3.3.9). Catalysed by malate synthase: aceB (NV349_00640).
Step 6: (S)-Malate <=> Oxaloacetate. (S)-Malate + NAD+ <=> Oxaloacetate + NADH + H+ (R00342, EC 1.1.1.37). Catalysed by malate dehydrogenase: mdh (NV349_07810), mdh (NV349_16920).

Propanoyl-CoA metabolism, propanoyl-CoA => succinyl-CoA (module M00741, partly present)
Step 1: Propanoyl-CoA => (S)-Methylmalonyl-CoA. Reaction R01859.
Step 2: (S)-Methylmalonyl-CoA => (R)-Methylmalonyl-CoA. (R)-Methylmalonyl-CoA <=> (S)-Methylmalonyl-CoA (R02765, EC 5.1.99.1). Catalysed by methylmalonyl-CoA/ethylmalonyl-CoA epimerase: mce (NV349_13650).
Step 3: (R)-Methylmalonyl-CoA <=> Succinyl-CoA (R00833, EC 5.4.99.2). Catalysed by methylmalonyl-CoA mutase: scpA (NV349_13675).

Further reactions
- (2S)-Ethylmalonyl-CoA <=> (2R)-Ethylmalonyl-CoA (R09979, EC 5.1.99.1). Catalysed by methylmalonyl-CoA/ethylmalonyl-CoA epimerase: mce.
- Glycine => Ammonia. Glycine + Tetrahydrofolate + NAD+ <=> 5,10-Methylenetetrahydrofolate + Ammonia + CO2 + NADH + H+ (R01221, EC 1.4.1.27). Catalysed by glycine cleavage system P protein (glycine dehydrogenase) subunit 1: gcvPA (NV349_14230); dihydrolipoyl dehydrogenase: lpdA (NV349_03835), lpdA (NV349_04220), lpdA (NV349_13700); glycine cleavage system T protein (aminomethyltransferase): gcvT (NV349_14235); glycine cleavage system H protein: gcvH (NV349_18250).
- Formate <=> CO2. Formate + NAD+ <=> H+ + CO2 + NADH (R00519, EC 1.17.1.9). Catalysed by formate dehydrogenase major subunit: fdhF (NV349_12835).
- L-Glutamate => L-Glutamine. ATP + L-Glutamate + Ammonia <=> ADP + Orthophosphate + L-Glutamine (R00253, EC 6.3.1.2). Catalysed by glutamine synthetase: glnA (NV349_05735), glnA (NV349_06105).
- D-Glycerate => 2-Phospho-D-glycerate. D-Glycerate + ATP <=> 2-Phospho-D-glycerate + ADP (R08572, EC 2.7.1.165). Catalysed by glycerate 2-kinase: NV349_19195.
- Acetate => Acetyl-CoA. ATP + Acetate + CoA <=> AMP + Diphosphate + Acetyl-CoA (R00235, EC 6.2.1.1). Catalysed by acetyl-CoA synthetase: NV349_17030, NV349_22100.

Modules complete in this genome
- Glyoxylate cycle (M00012)
